Tyrosine metabolism in Staphylococcus aureus O11
Subsystem of AGORA2 Staphylococcus aureus O11, a genome-scale metabolic model of Staphylococcus aureus O11, version 2.01. It holds 3 reactions and 5 genes.

1. prephenate dehydrogenase (PPND), EC 1.3.1.12
   Nicotinamide adenine dinucleotide + Prephenate -> 3-(4-hydroxyphenyl)pyruvate + Carbon dioxide + Nicotinamide adenine dinucleotide - reduced  (cytosol)
   Genes: 948561.3.206_15.peg
   MetaNetX MNXR4402

2. Tyrosine Transaminase (TYRTA), EC 2.6.1.1, 2.6.1.5, 2.6.1.57, 2.6.1.9
   2-Oxoglutarate + L-tyrosine <-> 3-(4-hydroxyphenyl)pyruvate + L-glutamate  (cytosol)
   Genes: 948561.3.1246_21.peg or 948561.3.1388_20.peg or 948561.3.2127_17.peg
   KEGG R00734; MetaNetX MNXR105000

3. PrephenateNADP+ oxidoreductase(decarboxylating) (PPND2), EC 1.3.1.13
   Nicotinamide adenine dinucleotide phosphate + Prephenate -> 3-(4-hydroxyphenyl)pyruvate + Carbon dioxide + Nicotinamide adenine dinucleotide phosphate - reduced  (cytosol)
   Genes: SaO11_01248
   MetaNetX MNXR4403

Genes: 948561.3.206_15.peg, SaO11_01248, 948561.3.1246_21.peg, 948561.3.1388_20.peg, 948561.3.2127_17.peg